A KEGG organism pathway
Organism: Shewanella baltica OS155 (Prokaryotes > Bacteria > other Gammaproteobacteria > Shewanella) (part 3 of 3)
Derived from the reference map by orthology, which does not show that the pathway is active here.

## Further reactions
1,2-Diacyl-sn-glycerol <=> Phosphatidate. ATP + 1,2-Diacyl-sn-glycerol <=> ADP + Phosphatidate (R02240, EC 2.7.1.107). Catalysed by diacylglycerol kinase (ATP): Sbal_1851.
Phosphatidylcholine <=> (9Z,12Z,15Z)-Octadecatrienoic acid. Phosphatidylcholine + H2O <=> 1-Acyl-sn-glycero-3-phosphocholine + (9Z,12Z,15Z)-Octadecatrienoic acid (R07859, EC 3.1.1.4). Catalysed by phospholipase A1/A2: Sbal_3410.
Phosphatidylcholine <=> (9Z,12Z,15Z)-Octadecatrienoic acid. Phosphatidylcholine + H2O <=> 2-Acyl-sn-glycero-3-phosphocholine + (9Z,12Z,15Z)-Octadecatrienoic acid (R07860, EC 3.1.1.32). Catalysed by phospholipase A1/A2: Sbal_3410.
ADP <=> ATP. ATP + NDP <=> ADP + Nucleoside triphosphate (R00331, EC 2.7.4.6). Catalysed by nucleoside-diphosphate kinase: Sbal_2389.
L-Glutamate 5-semialdehyde <=> L-Glutamyl 5-phosphate. L-Glutamate 5-semialdehyde + Orthophosphate + NADP+ <=> L-Glutamyl 5-phosphate + NADPH + H+ (R03313, EC 1.2.1.41). Catalysed by glutamate-5-semialdehyde dehydrogenase: Sbal_0115, Sbal_3323.
N-Acetyl-L-glutamate 5-semialdehyde <=> N-Acetyl-L-glutamate 5-phosphate. N-Acetyl-L-glutamate 5-semialdehyde + Orthophosphate + NADP+ <=> N-Acetyl-L-glutamate 5-phosphate + NADPH + H+ (R03443, EC 1.2.1.38). Catalysed by N-acetyl-gamma-glutamyl-phosphate reductase: Sbal_4124.
L-Ornithine <=> Putrescine. L-Ornithine <=> Putrescine + CO2 (R00670, EC 4.1.1.17). Catalysed by ornithine decarboxylase: Sbal_3854, Sbal_4084.
S-Adenosylmethioninamine + Putrescine <=> Spermidine. S-Adenosylmethioninamine + Putrescine <=> 5'-Methylthioadenosine + Spermidine (R01920, EC 2.5.1.16). Catalysed by spermidine synthase: Sbal_3448.
sn-Glycerol 3-phosphate <=> Glycerone phosphate. sn-Glycerol 3-phosphate + NAD+ <=> Glycerone phosphate + NADH + H+ (R00842, EC 1.1.1.94). Catalysed by glycerol-3-phosphate dehydrogenase (NAD(P)+): Sbal_4329.
sn-Glycerol 3-phosphate <=> Glycerone phosphate. sn-Glycerol 3-phosphate + NADP+ <=> Glycerone phosphate + NADPH + H+ (R00844, EC 1.1.1.94). Catalysed by glycerol-3-phosphate dehydrogenase (NAD(P)+): Sbal_4329.
sn-Glycerol 3-phosphate <=> Glycerone phosphate. sn-Glycerol 3-phosphate + FAD <=> Glycerone phosphate + FADH2 (R00848, EC 1.1.5.3). Catalysed by glycerol-3-phosphate dehydrogenase: Sbal_0867.
sn-Glycerol 3-phosphate <=> 1-Acyl-sn-glycerol 3-phosphate. sn-Glycerol 3-phosphate + Acyl-CoA <=> 1-Acyl-sn-glycerol 3-phosphate + CoA (R00851, EC 2.3.1.15). Catalysed by glycerol-3-phosphate O-acyltransferase: Sbal_0157.
sn-Glycerol 3-phosphate <=> 1-Acyl-sn-glycerol 3-phosphate. Acyl phosphate + sn-Glycerol 3-phosphate <=> 1-Acyl-sn-glycerol 3-phosphate + Orthophosphate (R12241, EC 2.3.1.275). Catalysed by acyl phosphate:glycerol-3-phosphate acyltransferase: Sbal_1149.
D-Ribulose 5-phosphate <=> D-Xylulose 5-phosphate (R01529, EC 5.1.3.1). Catalysed by ribulose-phosphate 3-epimerase: Sbal_4107.
2-Polyprenyl-6-methoxyphenol <=> 2-Polyprenyl-6-methoxy-1,4-benzoquinone. 2-Polyprenyl-6-methoxyphenol + Oxygen <=> 2-Polyprenyl-6-methoxy-1,4-benzoquinone + H2O (R08773, EC 1.14.13.-). Catalysed by 2-octaprenyl-6-methoxyphenol hydroxylase: Sbal_0615.
2-Polyprenyl-6-methoxy-1,4-benzoquinone <=> 2-Polyprenyl-3-methyl-6-methoxy-1,4-benzoquinone. 2-Polyprenyl-6-methoxy-1,4-benzoquinone + S-Adenosyl-L-methionine <=> 2-Polyprenyl-3-methyl-6-methoxy-1,4-benzoquinone + S-Adenosyl-L-homocysteine (R08774). Catalysed by demethylmenaquinone methyltransferase / 2-methoxy-6-polyprenyl-1,4-benzoquinol methylase: Sbal_3895.
2-Polyprenyl-3-methyl-6-methoxy-1,4-benzoquinone <=> 2-Polyprenyl-3-methyl-5-hydroxy-6-methoxy-1,4-benzoquinone. 2-Polyprenyl-3-methyl-6-methoxy-1,4-benzoquinone + Reduced acceptor + Oxygen <=> 2-Polyprenyl-3-methyl-5-hydroxy-6-methoxy-1,4-benzoquinone + Acceptor + H2O (R08775, EC 1.14.13.-). Catalysed by 3-demethoxyubiquinol 3-hydroxylase: Sbal_3259.
D-Fructose 1,6-bisphosphate <=> Glycerone phosphate + D-Glyceraldehyde 3-phosphate (R01068, EC 4.1.2.13). Catalysed by fructose-bisphosphate aldolase, class II: Sbal_0830.
D-Glyceraldehyde 3-phosphate <=> Glycerone phosphate (R01015, EC 5.3.1.1). Catalysed by triosephosphate isomerase (TIM): Sbal_3243.
D-Glyceraldehyde 3-phosphate <=> 3-Phospho-D-glyceroyl phosphate. D-Glyceraldehyde 3-phosphate + Orthophosphate + NAD+ <=> 3-Phospho-D-glyceroyl phosphate + NADH + H+ (R01061, EC 1.2.1.12). Catalysed by glyceraldehyde 3-phosphate dehydrogenase (phosphorylating): Sbal_2216, Sbal_2218, Sbal_4502, Sbal_4504.
D-Glyceraldehyde 3-phosphate + D-Fructose 6-phosphate <=> D-Erythrose 4-phosphate + D-Xylulose 5-phosphate. D-Fructose 6-phosphate + D-Glyceraldehyde 3-phosphate <=> D-Erythrose 4-phosphate + D-Xylulose 5-phosphate (R01067, EC 2.2.1.1). Catalysed by transketolase: Sbal_0827.
D-Glyceraldehyde 3-phosphate + Sedoheptulose 7-phosphate <=> D-Xylulose 5-phosphate + D-Ribose 5-phosphate. Sedoheptulose 7-phosphate + D-Glyceraldehyde 3-phosphate <=> D-Ribose 5-phosphate + D-Xylulose 5-phosphate (R01641, EC 2.2.1.1). Catalysed by transketolase: Sbal_0827.
D-Ribose 5-phosphate <=> 5-Phospho-alpha-D-ribose 1-diphosphate. ATP + D-Ribose 5-phosphate <=> AMP + 5-Phospho-alpha-D-ribose 1-diphosphate (R01049, EC 2.7.6.1). Catalysed by ribose-phosphate pyrophosphokinase: Sbal_0692.
D-Ribose 5-phosphate <=> D-Ribulose 5-phosphate (R01056, EC 5.3.1.6). Catalysed by ribose 5-phosphate isomerase A: Sbal_3293.
D-Glyceraldehyde 3-phosphate + Sedoheptulose 7-phosphate <=> D-Erythrose 4-phosphate + D-Fructose 6-phosphate. Sedoheptulose 7-phosphate + D-Glyceraldehyde 3-phosphate <=> D-Erythrose 4-phosphate + D-Fructose 6-phosphate (R08575, EC 2.2.1.2). Catalysed by transaldolase: Sbal_1044.
D-Fructose 6-phosphate <=> D-Fructose 1,6-bisphosphate. D-Fructose 1,6-bisphosphate + H2O <=> D-Fructose 6-phosphate + Orthophosphate (R00762, EC 3.1.3.11). Catalysed by fructose-1,6-bisphosphatase I: Sbal_0784.
2-Oxoadipate <=> Glutaryl-CoA. 2-Oxoadipate + CoA + NAD+ <=> Glutaryl-CoA + CO2 + NADH + H+ (R01933, EC 1.2.1.-). Catalysed by dihydrolipoyl dehydrogenase: Sbal_3911; 2-oxoglutarate dehydrogenase E2 component (dihydrolipoamide succinyltransferase): Sbal_2514.
Indole <=> L-Tryptophan. L-Serine + Indole <=> L-Tryptophan + H2O (R00674, EC 4.2.1.20). Catalysed by tryptophan synthase alpha chain: Sbal_2706; tryptophan synthase beta chain: Sbal_2705.
S-Adenosyl-L-methionine <=> S-Adenosylmethioninamine. S-Adenosyl-L-methionine + H+ <=> S-Adenosylmethioninamine + CO2 (R00178, EC 4.1.1.50). Catalysed by S-adenosylmethionine decarboxylase: Sbal_1769.
L-Arginine <=> Agmatine. L-Arginine <=> Agmatine + CO2 (R00566, EC 4.1.1.19). Catalysed by arginine decarboxylase: Sbal_1768.
Agmatine <=> N-Carbamoylputrescine. Agmatine + H2O <=> N-Carbamoylputrescine + Ammonia (R01416, EC 3.5.3.12). Catalysed by agmatine deiminase: Sbal_3130.
Prephenate <=> 3-(4-Hydroxyphenyl)pyruvate. Prephenate + NAD+ <=> 3-(4-Hydroxyphenyl)pyruvate + CO2 + NADH + H+ (R01728, EC 1.3.1.12). Catalysed by chorismate mutase / prephenate dehydrogenase: Sbal_1215.
Isocitrate <=> 2-Oxoglutarate. Isocitrate + NAD+ <=> 2-Oxoglutarate + CO2 + NADH + H+ (R00709, EC 1.1.1.41). Catalysed by isocitrate dehydrogenase (NAD+): Sbal_1368.
Isocitrate <=> Oxalosuccinate. Isocitrate + NADP+ <=> Oxalosuccinate + NADPH + H+ (R01899, EC 1.1.1.42). Catalysed by isocitrate dehydrogenase: Sbal_2475.
Oxalosuccinate <=> 2-Oxoglutarate. Oxalosuccinate <=> 2-Oxoglutarate + CO2 (R00268, EC 1.1.1.42). Catalysed by isocitrate dehydrogenase: Sbal_2475.
(S)-Malate <=> Fumarate. (S)-Malate <=> Fumarate + H2O (R01082, EC 4.2.1.2). Catalysed by fumarate hydratase, class I: Sbal_1918; fumarate hydratase, class II: Sbal_3801.
D-Glucose 1-phosphate <=> alpha-D-Glucose 6-phosphate (R00959, EC 5.4.2.2). Catalysed by phosphoglucomutase: Sbal_2225, Sbal_4511.
alpha-D-Glucose 6-phosphate <=> beta-D-Glucose 6-phosphate (R02739, EC 5.1.3.15, 5.3.1.9). Catalysed by glucose-6-phosphate 1-epimerase: Sbal_1725; glucose-6-phosphate isomerase: Sbal_1043.
beta-D-Glucose 6-phosphate <=> D-Glucono-1,5-lactone 6-phosphate. beta-D-Glucose 6-phosphate + NADP+ <=> D-Glucono-1,5-lactone 6-phosphate + NADPH + H+ (R02736, EC 1.1.1.363, 1.1.1.49). Catalysed by glucose-6-phosphate 1-dehydrogenase: Sbal_2241, Sbal_4527.
D-Glucono-1,5-lactone 6-phosphate <=> 6-Phospho-D-gluconate. D-Glucono-1,5-lactone 6-phosphate + H2O <=> 6-Phospho-D-gluconate (R02035, EC 3.1.1.31). Catalysed by 6-phosphogluconolactonase: Sbal_2240, Sbal_4526.
6-Phospho-D-gluconate <=> D-Ribulose 5-phosphate. 6-Phospho-D-gluconate + NADP+ <=> D-Ribulose 5-phosphate + CO2 + NADPH + H+ (R01528, EC 1.1.1.44). Catalysed by 6-phosphogluconate dehydrogenase: Sbal_2824.
6-Phospho-D-gluconate <=> D-Ribulose 5-phosphate. 6-Phospho-D-gluconate + NAD+ <=> D-Ribulose 5-phosphate + CO2 + NADH + H+ (R10221, EC 1.1.1.343). Catalysed by 6-phosphogluconate dehydrogenase: Sbal_2824.
beta-D-Glucose 6-phosphate <=> D-Glucono-1,5-lactone 6-phosphate. beta-D-Glucose 6-phosphate + NAD+ <=> D-Glucono-1,5-lactone 6-phosphate + NADH + H+ (R10907, EC 1.1.1.363). Catalysed by glucose-6-phosphate 1-dehydrogenase: Sbal_2241, Sbal_4527.
alpha-D-Glucose 6-phosphate <=> beta-D-Fructose 6-phosphate (R02740, EC 5.3.1.9). Catalysed by glucose-6-phosphate isomerase: Sbal_1043.
alpha-D-Glucose 6-phosphate <=> D-Fructose 6-phosphate (R13199, EC 5.3.1.9). Catalysed by glucose-6-phosphate isomerase: Sbal_1043.
D-Glucose 1-phosphate <=> D-Glucose 6-phosphate (R08639, EC 5.4.2.2). Catalysed by phosphoglucomutase: Sbal_2225, Sbal_4511.
D-Glucose 6-phosphate <=> D-Glucose. ATP + D-Glucose <=> ADP + D-Glucose 6-phosphate (R00299, EC 2.7.1.2). Catalysed by glucokinase: Sbal_1406.
D-Glucose <=> D-Glucono-1,5-lactone. D-Glucose + Quinone <=> D-Glucono-1,5-lactone + Hydroquinone (R00305, EC 1.1.5.9). Catalysed by glucose dehydrogenase: Sbal_1981.
D-Gluconic acid <=> 6-Phospho-D-gluconate. ATP + D-Gluconic acid <=> ADP + 6-Phospho-D-gluconate (R01737, EC 2.7.1.12). Catalysed by gluconokinase: Sbal_4087.
D-Glucose 6-phosphate <=> D-Fructose 6-phosphate (R00771, EC 5.3.1.9). Catalysed by glucose-6-phosphate isomerase: Sbal_1043.
1D-myo-Inositol 3-phosphate <=> myo-Inositol. 1D-myo-Inositol 3-phosphate + H2O <=> myo-Inositol + Orthophosphate (R01187, EC 3.1.3.25). Catalysed by myo-inositol-1(or 4)-monophosphatase: Sbal_2401.
Starch <=> D-Glucose 1-phosphate. Starch + Orthophosphate <=> Amylose + D-Glucose 1-phosphate (R02111, EC 2.4.1.1). Catalysed by glycogen phosphorylase: Sbal_1333; 4-alpha-glucanotransferase: Sbal_1330.
L-Homoserine <=> O-Succinyl-L-homoserine. Succinyl-CoA + L-Homoserine <=> CoA + O-Succinyl-L-homoserine (R01777, EC 2.3.1.46). Catalysed by homoserine O-succinyltransferase/O-acetyltransferase: Sbal_1493.
O-Succinyl-L-homoserine <=> Succinate + L-Cystathionine. O-Succinyl-L-homoserine + L-Cysteine <=> L-Cystathionine + Succinate (R03260, EC 2.5.1.48). Catalysed by cystathionine gamma-synthase: Sbal_3776.
Succinate <=> Succinyl-CoA. ATP + Succinate + CoA <=> ADP + Orthophosphate + Succinyl-CoA (R00405, EC 6.2.1.5). Catalysed by succinyl-CoA synthetase alpha subunit: Sbal_2512; succinyl-CoA synthetase beta subunit: Sbal_2513.
Succinate <=> Fumarate. Quinone + Succinate <=> Hydroquinone + Fumarate (R02164, EC 1.3.5.1). Catalysed by succinate dehydrogenase flavoprotein subunit: Sbal_3750, Sbal_3935; succinate dehydrogenase flavoprotein subunit: Sbal_2517; succinate dehydrogenase iron-sulfur subunit: Sbal_2516; succinate dehydrogenase cytochrome b subunit: Sbal_2519; succinate dehydrogenase membrane anchor subunit: Sbal_2518; succinate dehydrogenase iron-sulfur subunit: Sbal_3751, Sbal_3934; succinate dehydrogenase subunit C: Sbal_3749, Sbal_3936, Sbal_3937.
Succinate <=> Fumarate. Succinate + 2 Ferricytochrome c <=> Fumarate + 2 Ferrocytochrome c (R13137, EC 1.3.2.4). Catalysed by fumarate reductase (cytochrome): Sbal_0859.
L-Threonine <=> Glycine. L-Threonine <=> Glycine + Acetaldehyde (R00751, EC 4.1.2.48). Catalysed by threonine aldolase: Sbal_3011.
L-Threonine <=> 2-Oxobutanoate. L-Threonine <=> 2-Oxobutanoate + Ammonia (R00996, EC 4.3.1.19). Catalysed by threonine dehydratase: Sbal_4028.
Fe-coproporphyrin III <=> Coproporphyrin III. Fe-coproporphyrin III + 2 H+ <=> Coproporphyrin III + Fe2+ (R11329, EC 4.99.1.9). Catalysed by protoporphyrin/coproporphyrin ferrochelatase: Sbal_2545, Sbal_3021.
Aminofructose 6-phosphate <=> Iminoerythrose 4-phosphate. Aminofructose 6-phosphate + D-Ribose 5-phosphate <=> Iminoerythrose 4-phosphate + Sedoheptulose 7-phosphate (R06590, EC 2.2.1.1). Catalysed by transketolase: Sbal_0827.
AMP <=> ADP. ATP + AMP <=> 2 ADP (R00127, EC 2.7.4.3). Catalysed by adenylate kinase: Sbal_2546.
IMP <=> 1-(5'-Phosphoribosyl)-5-formamido-4-imidazolecarboxamide. IMP + H2O <=> 1-(5'-Phosphoribosyl)-5-formamido-4-imidazolecarboxamide (R01127, EC 3.5.4.10). Catalysed by phosphoribosylaminoimidazolecarboxamide formyltransferase / IMP cyclohydrolase: Sbal_0420.
IMP <=> Xanthosine 5'-phosphate. IMP + NAD+ + H2O <=> Xanthosine 5'-phosphate + NADH + H+ (R01130, EC 1.1.1.205). Catalysed by IMP dehydrogenase: Sbal_2984.
Xanthosine 5'-phosphate <=> Xanthine. Xanthosine 5'-phosphate + Diphosphate <=> Xanthine + 5-Phospho-alpha-D-ribose 1-diphosphate (R02142, EC 2.4.2.8). Catalysed by hypoxanthine phosphoribosyltransferase: Sbal_0721.
Xanthosine 5'-phosphate <=> Xanthosine. Xanthosine 5'-phosphate + H2O <=> Xanthosine + Orthophosphate (R02719, EC 3.1.3.5). Catalysed by 5'-nucleotidase: Sbal_2995; 5'-nucleotidase: Sbal_1733; 5'/3'-nucleotidase: Sbal_3122; 5'-nucleotidase / UDP-sugar diphosphatase: Sbal_2583.
Xanthosine <=> Xanthine. Xanthosine + Orthophosphate <=> Xanthine + alpha-D-Ribose 1-phosphate (R02297, EC 2.4.2.1). Catalysed by purine-nucleoside phosphorylase: Sbal_3075; purine-nucleoside phosphorylase: Sbal_3224; purine/pyrimidine-nucleoside phosphorylase: Sbal_0273.
L-Asparagine <=> L-Aspartate. L-Asparagine + H2O <=> L-Aspartate + Ammonia (R00485, EC 3.5.1.1). Catalysed by L-asparaginase: Sbal_2054, Sbal_3745; L-asparaginase / beta-aspartyl-peptidase: Sbal_1904.
Sulfate <=> Adenylyl sulfate. ATP + Sulfate <=> Diphosphate + Adenylyl sulfate (R00529, EC 2.7.7.4). Catalysed by sulfate adenylyltransferase subunit 1: Sbal_3407; sulfate adenylyltransferase subunit 2: Sbal_3408.
L-Asparagine <=> L-Aspartate. ATP + L-Aspartate + L-Glutamine + H2O <=> AMP + Diphosphate + L-Asparagine + L-Glutamate (R00578, EC 6.3.5.4). Catalysed by asparagine synthase (glutamine-hydrolysing): Sbal_1731.
Ethanol <=> Acetaldehyde. Ethanol + NADP+ <=> Acetaldehyde + NADPH + H+ (R00746, EC 1.1.1.2). Catalysed by alcohol dehydrogenase (NADP+): Sbal_0633.
Ethanol <=> Acetaldehyde. Ethanol + NAD+ <=> Acetaldehyde + NADH + H+ (R00754, EC 1.1.1.1). Catalysed by S-(hydroxymethyl)glutathione dehydrogenase / alcohol dehydrogenase: Sbal_2419; acetaldehyde dehydrogenase / alcohol dehydrogenase: Sbal_1922; alcohol dehydrogenase: Sbal_1321.
5-Phosphoribosylamine <=> 5-Phospho-alpha-D-ribose 1-diphosphate. 5-Phosphoribosylamine + Diphosphate + L-Glutamate <=> L-Glutamine + 5-Phospho-alpha-D-ribose 1-diphosphate + H2O (R01072, EC 2.4.2.14). Catalysed by amidophosphoribosyltransferase: Sbal_2738.
L-Leucine <=> 4-Methyl-2-oxopentanoate. L-Leucine + H2O + NAD+ <=> 4-Methyl-2-oxopentanoate + Ammonia + NADH + H+ (R01088, EC 1.4.1.9). Catalysed by leucine dehydrogenase: Sbal_2483.
L-Leucine <=> 4-Methyl-2-oxopentanoate. L-Leucine + 2-Oxoglutarate <=> 4-Methyl-2-oxopentanoate + L-Glutamate (R01090, EC 2.6.1.42). Catalysed by branched-chain amino acid aminotransferase: Sbal_4053.
Butanoyl-CoA <=> Crotonoyl-CoA. Butanoyl-CoA + NAD+ <=> Crotonoyl-CoA + NADH + H+ (R01171, EC 1.3.1.44). Catalysed by enoyl-[acyl-carrier protein] reductase / trans-2-enoyl-CoA reductase (NAD+): Sbal_1610.
alpha-D-Glucose <=> beta-D-Glucose (R01602, EC 5.1.3.3). Catalysed by aldose 1-epimerase: Sbal_3729.
beta-D-Glucose <=> beta-D-Glucose 6-phosphate. ATP + beta-D-Glucose <=> ADP + beta-D-Glucose 6-phosphate (R01600, EC 2.7.1.2). Catalysed by glucokinase: Sbal_1406.
Apo-[acyl-carrier protein] <=> Acyl-carrier protein. CoA + Apo-[acyl-carrier protein] <=> Adenosine 3',5'-bisphosphate + Acyl-carrier protein (R01625, EC 2.7.8.7). Catalysed by holo-[acyl-carrier protein] synthase: Sbal_1205.
alpha-D-Glucose <=> alpha-D-Glucose 6-phosphate. ATP + alpha-D-Glucose <=> ADP + alpha-D-Glucose 6-phosphate (R01786, EC 2.7.1.2). Catalysed by glucokinase: Sbal_1406.
(S)-3-Hydroxybutanoyl-CoA <=> Acetoacetyl-CoA. (S)-3-Hydroxybutanoyl-CoA + NAD+ <=> Acetoacetyl-CoA + NADH + H+ (R01975, EC 1.1.1.35). Catalysed by 3-hydroxyacyl-CoA dehydrogenase / enoyl-CoA hydratase / 3-hydroxybutyryl-CoA epimerase: Sbal_2760; 3-hydroxyacyl-CoA dehydrogenase / enoyl-CoA hydratase / 3-hydroxybutyryl-CoA epimerase / enoyl-CoA isomerase: Sbal_0021.
N-Acetylornithine <=> N-Acetyl-L-glutamate 5-semialdehyde. N-Acetylornithine + 2-Oxoglutarate <=> N-Acetyl-L-glutamate 5-semialdehyde + L-Glutamate (R02283, EC 2.6.1.11). Catalysed by acetylornithine/N-succinyldiaminopimelate aminotransferase: Sbal_0571.
Prunasin <=> Mandelonitrile. Prunasin + H2O <=> Mandelonitrile + D-Glucose (R02558, EC 3.2.1.21). Catalysed by beta-glucosidase: Sbal_1133; beta-glucosidase: Sbal_1131.
Prunasin <=> Amygdalin. Prunasin + D-Glucose <=> Amygdalin + H2O (R02985, EC 3.2.1.21). Catalysed by beta-glucosidase: Sbal_1133; beta-glucosidase: Sbal_1131.
(S)-3-Hydroxybutanoyl-CoA <=> Crotonoyl-CoA. (S)-3-Hydroxybutanoyl-CoA <=> Crotonoyl-CoA + H2O (R03026, EC 4.2.1.17). Catalysed by 3-hydroxyacyl-CoA dehydrogenase / enoyl-CoA hydratase / 3-hydroxybutyryl-CoA epimerase: Sbal_2760; 3-hydroxyacyl-CoA dehydrogenase / enoyl-CoA hydratase / 3-hydroxybutyryl-CoA epimerase / enoyl-CoA isomerase: Sbal_0021.
Links (S)-2-Methylbutanoyl-CoA and CoA. (S)-2-Methylbutanoyl-CoA + Enzyme N6-(dihydrolipoyl)lysine <=> CoA + [Dihydrolipoyllysine-residue (2-methylpropanoyl)transferase] S-(2-methylbutanoyl)dihydrolipoyllysine (R03174, EC 2.3.1.168). Catalysed by 2-oxoisovalerate dehydrogenase E2 component (dihydrolipoyl transacylase): Sbal_2220, Sbal_4506.
5-Phosphoribosylamine <=> 5'-Phosphoribosylglycinamide. ATP + 5-Phosphoribosylamine + Glycine <=> ADP + Orthophosphate + 5'-Phosphoribosylglycinamide (R04144, EC 6.3.4.13). Catalysed by phosphoribosylamine---glycine ligase: Sbal_0419.
5'-Phosphoribosylglycinamide <=> 5'-Phosphoribosyl-N-formylglycinamide. 10-Formyltetrahydrofolate + 5'-Phosphoribosylglycinamide <=> Tetrahydrofolate + 5'-Phosphoribosyl-N-formylglycinamide (R04325, EC 2.1.2.2). Catalysed by phosphoribosylglycinamide formyltransferase 1: Sbal_1734.
5'-Phosphoribosyl-N-formylglycinamide <=> 2-(Formamido)-N1-(5'-phosphoribosyl)acetamidine. ATP + 5'-Phosphoribosyl-N-formylglycinamide + L-Glutamine + H2O <=> ADP + Orthophosphate + 2-(Formamido)-N1-(5'-phosphoribosyl)acetamidine + L-Glutamate (R04463, EC 6.3.5.3). Catalysed by phosphoribosylformylglycinamidine synthase: Sbal_2980.
2-(Formamido)-N1-(5'-phosphoribosyl)acetamidine <=> Aminoimidazole ribotide. ATP + 2-(Formamido)-N1-(5'-phosphoribosyl)acetamidine <=> ADP + Orthophosphate + Aminoimidazole ribotide (R04208, EC 6.3.3.1). Catalysed by phosphoribosylformylglycinamidine cyclo-ligase: Sbal_1735.
Aminoimidazole ribotide <=> 5-Carboxyamino-1-(5-phospho-D-ribosyl)imidazole. ATP + Aminoimidazole ribotide + HCO3- <=> ADP + Orthophosphate + 5-Carboxyamino-1-(5-phospho-D-ribosyl)imidazole (R07404, EC 6.3.4.18). Catalysed by 5-(carboxyamino)imidazole ribonucleotide synthase: Sbal_1035.
5-Carboxyamino-1-(5-phospho-D-ribosyl)imidazole <=> 1-(5-Phospho-D-ribosyl)-5-amino-4-imidazolecarboxylate (R07405, EC 5.4.99.18). Catalysed by 5-(carboxyamino)imidazole ribonucleotide mutase: Sbal_1036.
1-(5-Phospho-D-ribosyl)-5-amino-4-imidazolecarboxylate <=> 1-(5'-Phosphoribosyl)-5-amino-4-(N-succinocarboxamide)-imidazole. ATP + 1-(5-Phospho-D-ribosyl)-5-amino-4-imidazolecarboxylate + L-Aspartate <=> ADP + Orthophosphate + 1-(5'-Phosphoribosyl)-5-amino-4-(N-succinocarboxamide)-imidazole (R04591, EC 6.3.2.6). Catalysed by phosphoribosylaminoimidazole-succinocarboxamide synthase: Sbal_3785.
1-(5'-Phosphoribosyl)-5-amino-4-(N-succinocarboxamide)-imidazole <=> 1-(5'-Phosphoribosyl)-5-amino-4-imidazolecarboxamide. 1-(5'-Phosphoribosyl)-5-amino-4-(N-succinocarboxamide)-imidazole <=> Fumarate + 1-(5'-Phosphoribosyl)-5-amino-4-imidazolecarboxamide (R04559, EC 4.3.2.2). Catalysed by adenylosuccinate lyase: Sbal_2480.
1-(5'-Phosphoribosyl)-5-amino-4-imidazolecarboxamide <=> 1-(5'-Phosphoribosyl)-5-formamido-4-imidazolecarboxamide. 10-Formyltetrahydrofolate + 1-(5'-Phosphoribosyl)-5-amino-4-imidazolecarboxamide <=> Tetrahydrofolate + 1-(5'-Phosphoribosyl)-5-formamido-4-imidazolecarboxamide (R04560, EC 2.1.2.3). Catalysed by phosphoribosylaminoimidazolecarboxamide formyltransferase / IMP cyclohydrolase: Sbal_0420.
5'-Phosphoribosylglycinamide <=> 5'-Phosphoribosyl-N-formylglycinamide. Formate + ATP + 5'-Phosphoribosylglycinamide <=> ADP + Orthophosphate + 5'-Phosphoribosyl-N-formylglycinamide (R06974, EC 6.3.1.21). Catalysed by phosphoribosylglycinamide formyltransferase 2: Sbal_0989.
(2S,3S)-3-Hydroxy-2-methylbutanoyl-CoA <=> 2-Methylacetoacetyl-CoA. (2S,3S)-3-Hydroxy-2-methylbutanoyl-CoA + NAD+ <=> 2-Methylacetoacetyl-CoA + NADH + H+ (R04203, EC 1.1.1.35). Catalysed by 3-hydroxyacyl-CoA dehydrogenase / enoyl-CoA hydratase / 3-hydroxybutyryl-CoA epimerase: Sbal_2760; 3-hydroxyacyl-CoA dehydrogenase / enoyl-CoA hydratase / 3-hydroxybutyryl-CoA epimerase / enoyl-CoA isomerase: Sbal_0021.
(2S,3S)-3-Hydroxy-2-methylbutanoyl-CoA <=> 2-Methylbut-2-enoyl-CoA. (2S,3S)-3-Hydroxy-2-methylbutanoyl-CoA <=> 2-Methylbut-2-enoyl-CoA + H2O (R04204, EC 4.2.1.17). Catalysed by 3-hydroxyacyl-CoA dehydrogenase / enoyl-CoA hydratase / 3-hydroxybutyryl-CoA epimerase: Sbal_2760; 3-hydroxyacyl-CoA dehydrogenase / enoyl-CoA hydratase / 3-hydroxybutyryl-CoA epimerase / enoyl-CoA isomerase: Sbal_0021.
2-Octaprenyl-6-methoxy-1,4-benzoquinone <=> 2-Octaprenyl-3-methyl-6-methoxy-1,4-benzoquinone. 2-Octaprenyl-6-methoxy-1,4-benzoquinone + S-Adenosyl-L-methionine <=> 2-Octaprenyl-3-methyl-6-methoxy-1,4-benzoquinone + S-Adenosyl-L-homocysteine (R04990). Catalysed by demethylmenaquinone methyltransferase / 2-methoxy-6-polyprenyl-1,4-benzoquinol methylase: Sbal_3895.
2-Octaprenyl-3-methyl-5-hydroxy-6-methoxy-1,4-benzoquinone <=> Ubiquinone-8. 2-Octaprenyl-3-methyl-5-hydroxy-6-methoxy-1,4-benzoquinone + S-Adenosyl-L-methionine <=> Ubiquinone-8 + S-Adenosyl-L-homocysteine (R05614, EC 2.1.1.64). Catalysed by 2-polyprenyl-6-hydroxyphenyl methylase / 3-demethylubiquinone-9 3-methyltransferase: Sbal_2061.
UDP-glucose <=> D-Glucose 1-phosphate. UTP + D-Glucose 1-phosphate <=> Diphosphate + UDP-glucose (R00289, EC 2.7.7.9). Catalysed by UTP--glucose-1-phosphate uridylyltransferase: Sbal_1483.
D-Fructose <=> D-Fructose 6-phosphate. ATP + D-Fructose <=> ADP + D-Fructose 6-phosphate (R00760, EC 2.7.1.4). Catalysed by fructokinase: Sbal_1134, Sbal_1475, Sbal_4285.
Sucrose <=> D-Fructose. Sucrose + H2O <=> D-Fructose + D-Glucose (R00801, EC 3.2.1.20). Catalysed by alpha-glucosidase: Sbal_2287, Sbal_2329, Sbal_4573.
(S)-3-Methyl-2-oxopentanoic acid + Enzyme N6-(lipoyl)lysine <=> [Dihydrolipoyllysine-residue (2-methylpropanoyl)transferase] S-(2-methylbutanoyl)dihydrolipoyllysine + CO2 (R04225, EC 1.2.4.4). Catalysed by 2-oxoisovalerate dehydrogenase E1 component subunit alpha: Sbal_2222, Sbal_4508; 2-oxoisovalerate dehydrogenase E1 component subunit beta: Sbal_2221, Sbal_4507.
Enzyme N6-(dihydrolipoyl)lysine + NAD+ <=> Enzyme N6-(lipoyl)lysine + NADH + H+ (R07618, EC 1.8.1.4). Catalysed by dihydrolipoyl dehydrogenase: Sbal_3911.

## Other genes on the map
Sbal_0056: Rhodanese domain protein [K02439; EC 2.8.1.1]
Sbal_1716: phosphate:acyl-[acyl carrier protein] acyltransferase [K03621; EC 2.3.1.274]
Sbal_3201: sterol-binding domain protein [K24843]
Sbal_2709: hypothetical protein [K28697; EC 2.3.1.-]
Sbal_2710: IucA/IucC family protein [K28698; EC 6.3.2.63]

Name of this pathway: Biosynthesis of secondary metabolites - Shewanella baltica OS155
KEGG pathway sbl01110

## Modules complete in this genome
Valine/isoleucine biosynthesis, pyruvate => valine / 2-oxobutanoate => isoleucine (M00019)
Cysteine biosynthesis, serine => cysteine (M00021)
Shikimate pathway, phosphoenolpyruvate + erythrose-4P => chorismate (M00022)
Tryptophan biosynthesis, chorismate => tryptophan (M00023)
Phenylalanine biosynthesis, chorismate => phenylpyruvate => phenylalanine (M00024)
Riboflavin biosynthesis, plants and bacteria, GTP => riboflavin/FMN/FAD (M00125)
Histidine biosynthesis, PRPP => histidine (M00026)
Glyoxylate cycle (M00012)
Menaquinone biosynthesis, chorismate (+ polyprenyl-PP) => menaquinol (M00116)
Ubiquinone biosynthesis, prokaryotes, chorismate (+ polyprenyl-PP) => ubiquinol (M00117)
Threonine biosynthesis, aspartate => homoserine => threonine (M00018)
Heme biosynthesis, plants and bacteria, glutamate => heme (M00121)
Leucine biosynthesis, 2-oxoisovalerate => 2-oxoisocaproate (M00432)
dTDP-L-Rha biosynthesis, Glc-1P => dTDP-L-Rha (M00793)
Ubiquinone biosynthesis, O2-independent, prokaryotes, chorismate (+ polyprenyl-PP) => ubiquinol (M00989)
Putrebactin biosynthesis, putrescine => putrebactin (M01055)

## Related pathways
Glycolysis / Gluconeogenesis; Citrate cycle (TCA cycle); Pentose phosphate pathway; Ascorbate and aldarate metabolism; Ubiquinone and other terpenoid-quinone biosynthesis; Arginine biosynthesis; Purine metabolism; Alanine, aspartate and glutamate metabolism; Glycine, serine and threonine metabolism; Monobactam biosynthesis; Cysteine and methionine metabolism; Valine, leucine and isoleucine degradation; Valine, leucine and isoleucine biosynthesis; Lysine biosynthesis; Carbapenem biosynthesis; Histidine metabolism; Tryptophan metabolism; Phenylalanine, tyrosine and tryptophan biosynthesis; Novobiocin biosynthesis; Cyanoamino acid metabolism; Starch and sucrose metabolism; Streptomycin biosynthesis; Polyketide sugar unit biosynthesis; Acarbose and validamycin biosynthesis; Glycerophospholipid metabolism; alpha-Linolenic acid metabolism; Glyoxylate and dicarboxylate metabolism; Butanoate metabolism; Riboflavin metabolism; Pantothenate and CoA biosynthesis; Porphyrin metabolism; Terpenoid backbone biosynthesis; Biosynthesis of various plant secondary metabolites
